2-Oxocarboxylic acid metabolism - Aeromicrobium wangtongii
KEGG pathway awn01210
Organism: Aeromicrobium wangtongii (Prokaryotes > Bacteria > Actinomycetota > Aeromicrobium)
Derived from the reference map by orthology, which does not show that the pathway is active here.
Class: Pathway map

2-Oxocarboxylic acids, also called 2-oxo acids and alpha-keto acids, are the most elementary set of metabolites that includes pyruvate (2-oxopropanoate), 2-oxobutanoate, oxaloacetate (2-oxosuccinate) and 2-oxoglutarate. This diagram illustrates the architecture of chain extension and modification reaction modules for 2-oxocarboxylic acids. The chain extension module RM001 is a tricarboxylic pathway where acetyl-CoA derived carbon is used to extend the chain length by one. The chain modification modules RM002 (including RM032) and RM033, together with a reductive amination step (RC00006 or RC00036), generate basic and branched-chain amino acids, respectively. The modification module RM030 is used in the biosynthesis of glucosinolates, a class of plant secondary metabolites, for conversion to oxime followed by addition of thio-glucose moiety. Furthermore, the chain extension from 2-oxoadipate to 2-oxosuberate is followed by coenzyme B biosynthesis in methonogenic archaea.

Valine/isoleucine biosynthesis, pyruvate => valine / 2-oxobutanoate => isoleucine (module M00019, complete in this genome):
1. Pyruvate => (S)-2-Acetolactate. (S)-2-Acetolactate + CO2 <=> 2 Pyruvate (R00226, EC 2.2.1.6). Catalysed by acetolactate synthase I/II/III large subunit: NQV15_11990; acetolactate synthase I/III small subunit: ilvN (NQV15_11985).
2. (S)-2-Acetolactate <=> 3-Hydroxy-3-methyl-2-oxobutanoic acid (R05071, EC 1.1.1.86). Catalysed by ketol-acid reductoisomerase: ilvC (NQV15_11980).
3. 3-Hydroxy-3-methyl-2-oxobutanoic acid => (R)-2,3-Dihydroxy-3-methylbutanoate. (R)-2,3-Dihydroxy-3-methylbutanoate + NADP+ <=> 3-Hydroxy-3-methyl-2-oxobutanoic acid + NADPH + H+ (R04440, EC 1.1.1.86). Catalysed by ketol-acid reductoisomerase: ilvC.
Alternative to steps 2-3: (S)-2-Acetolactate => (R)-2,3-Dihydroxy-3-methylbutanoate. (R)-2,3-Dihydroxy-3-methylbutanoate + NADP+ <=> (S)-2-Acetolactate + NADPH + H+ (R04439, EC 1.1.1.86). Catalysed by ketol-acid reductoisomerase: ilvC.
4. (R)-2,3-Dihydroxy-3-methylbutanoate => 3-Methyl-2-oxobutanoic acid. (R)-2,3-Dihydroxy-3-methylbutanoate <=> 3-Methyl-2-oxobutanoic acid + H2O (R04441, EC 4.2.1.9). Catalysed by dihydroxy-acid dehydratase: ilvD (NQV15_12025).
5. 3-Methyl-2-oxobutanoic acid <=> L-Valine. L-Valine + 2-Oxoglutarate <=> 3-Methyl-2-oxobutanoic acid + L-Glutamate (R01214, EC 2.6.1.42). Catalysed by branched-chain amino acid aminotransferase: NQV15_10415, NQV15_11925.
6. New starting compound: 2-Oxobutanoate => (S)-2-Aceto-2-hydroxybutanoate. Pyruvate + 2-Oxobutanoate <=> (S)-2-Aceto-2-hydroxybutanoate + CO2 (R08648, EC 2.2.1.6). Catalysed by acetolactate synthase I/II/III large subunit: NQV15_11990; acetolactate synthase I/III small subunit: ilvN.
7. (S)-2-Aceto-2-hydroxybutanoate <=> (R)-3-Hydroxy-3-methyl-2-oxopentanoate (R05069, EC 1.1.1.86). Catalysed by ketol-acid reductoisomerase: ilvC.
8. (R)-3-Hydroxy-3-methyl-2-oxopentanoate => (R)-2,3-Dihydroxy-3-methylpentanoate. (R)-2,3-Dihydroxy-3-methylpentanoate + NADP+ <=> (R)-3-Hydroxy-3-methyl-2-oxopentanoate + NADPH + H+ (R05068, EC 1.1.1.86). Catalysed by ketol-acid reductoisomerase: ilvC.
9. (R)-2,3-Dihydroxy-3-methylpentanoate => (S)-3-Methyl-2-oxopentanoic acid. (R)-2,3-Dihydroxy-3-methylpentanoate <=> (S)-3-Methyl-2-oxopentanoic acid + H2O (R05070, EC 4.2.1.9). Catalysed by dihydroxy-acid dehydratase: ilvD.
10. (S)-3-Methyl-2-oxopentanoic acid <=> L-Isoleucine. L-Isoleucine + 2-Oxoglutarate <=> (S)-3-Methyl-2-oxopentanoic acid + L-Glutamate (R02199, EC 2.6.1.42). Catalysed by branched-chain amino acid aminotransferase: NQV15_10415, NQV15_11925.

Citrate cycle, first carbon oxidation, oxaloacetate => 2-oxoglutarate (module M00010, complete in this genome):
1. Oxaloacetate + Acetyl-CoA => Citrate. Citrate + CoA <=> Acetyl-CoA + H2O + Oxaloacetate (R00351, EC 2.3.3.1). Catalysed by citrate synthase: NQV15_02980, NQV15_14930.
2. Citrate => Isocitrate. Citrate <=> cis-Aconitate + H2O (R01325, EC 4.2.1.3). Catalysed by aconitate hydratase: NQV15_07825. Then: Isocitrate <=> cis-Aconitate + H2O (R01900, EC 4.2.1.3). Catalysed by aconitate hydratase: NQV15_07825. Alternatively: Citrate <=> Isocitrate (R01324, EC 4.2.1.3). Catalysed by aconitate hydratase: NQV15_07825.
3. Isocitrate => 2-Oxoglutarate. Isocitrate + NADP+ <=> Oxalosuccinate + NADPH + H+ (R01899, EC 1.1.1.42). Catalysed by isocitrate dehydrogenase: NQV15_14560. Then: Oxalosuccinate <=> 2-Oxoglutarate + CO2 (R00268, EC 1.1.1.42). Catalysed by isocitrate dehydrogenase: NQV15_14560. Alternatively: Isocitrate + NADP+ <=> 2-Oxoglutarate + CO2 + NADPH + H+ (R00267, EC 1.1.1.42). Catalysed by isocitrate dehydrogenase: NQV15_14560.

Ornithine biosynthesis, glutamate => ornithine (module M00028, complete in this genome):
1. L-Glutamate => N-Acetyl-L-glutamate. Acetyl-CoA + L-Glutamate <=> CoA + N-Acetyl-L-glutamate (R00259, EC 2.3.1.1). Catalysed by glutamate N-acetyltransferase / amino-acid N-acetyltransferase: argJ (NQV15_09885); N-acetylglutamate synthase: NQV15_04340.
2. N-Acetyl-L-glutamate => N-Acetyl-L-glutamate 5-phosphate. ATP + N-Acetyl-L-glutamate <=> ADP + N-Acetyl-L-glutamate 5-phosphate (R02649, EC 2.7.2.8). Catalysed by acetylglutamate kinase: argB (NQV15_09880).
3. N-Acetyl-L-glutamate 5-phosphate => N-Acetyl-L-glutamate 5-semialdehyde. N-Acetyl-L-glutamate 5-semialdehyde + Orthophosphate + NADP+ <=> N-Acetyl-L-glutamate 5-phosphate + NADPH + H+ (R03443, EC 1.2.1.38). Catalysed by N-acetyl-gamma-glutamyl-phosphate reductase: argC (NQV15_09890).
4. N-Acetyl-L-glutamate 5-semialdehyde => N-Acetylornithine. N-Acetylornithine + 2-Oxoglutarate <=> N-Acetyl-L-glutamate 5-semialdehyde + L-Glutamate (R02283, EC 2.6.1.11). Catalysed by acetylornithine/N-succinyldiaminopimelate aminotransferase: NQV15_09875.
5. N-Acetylornithine => L-Ornithine. N-Acetylornithine + H2O <=> Acetate + L-Ornithine (R00669, EC 3.5.1.16). Catalysed by acetylornithine deacetylase: NQV15_17455. Alternatively: N-Acetylornithine + L-Glutamate <=> L-Ornithine + N-Acetyl-L-glutamate (R02282, EC 2.3.1.35). Catalysed by glutamate N-acetyltransferase / amino-acid N-acetyltransferase: argJ.

Leucine biosynthesis, 2-oxoisovalerate => 2-oxoisocaproate (module M00432, complete in this genome):
1. 3-Methyl-2-oxobutanoic acid + Acetyl-CoA => alpha-Isopropylmalate. alpha-Isopropylmalate + CoA <=> Acetyl-CoA + 3-Methyl-2-oxobutanoic acid + H2O (R01213, EC 2.3.3.13). Catalysed by 2-isopropylmalate synthase: leuA (NQV15_05895), cimA (NQV15_11910).
2. alpha-Isopropylmalate => (2R,3S)-3-Isopropylmalate. alpha-Isopropylmalate <=> 2-Isopropylmaleate + H2O (R03968, EC 4.2.1.33). Catalysed by 3-isopropylmalate/(R)-2-methylmalate dehydratase large subunit: leuC (NQV15_06000); 3-isopropylmalate/(R)-2-methylmalate dehydratase small subunit: leuD (NQV15_06005). Then: (2R,3S)-3-Isopropylmalate <=> 2-Isopropylmaleate + H2O (R04001, EC 4.2.1.33). Catalysed by 3-isopropylmalate/(R)-2-methylmalate dehydratase large subunit: leuC; 3-isopropylmalate/(R)-2-methylmalate dehydratase small subunit: leuD.
3. (2R,3S)-3-Isopropylmalate => 4-Methyl-2-oxopentanoate. (2R,3S)-3-Isopropylmalate + NAD+ <=> (2S)-2-Isopropyl-3-oxosuccinate + NADH + H+ (R04426, EC 1.1.1.85). Catalysed by 3-isopropylmalate dehydrogenase: NQV15_11930. Then: 4-Methyl-2-oxopentanoate + CO2 <=> (2S)-2-Isopropyl-3-oxosuccinate (R01652). Non-enzymatic.

Isoleucine biosynthesis, pyruvate => 2-oxobutanoate (module M00535, partly present):
1. Pyruvate => (R)-2-Methylmalate. Reaction R07399. No gene is listed for this step.
2. (R)-2-Methylmalate => 2-Methylmaleate. (R)-2-Methylmalate <=> 2-Methylmaleate + H2O (R03896, EC 4.2.1.35). Catalysed by 3-isopropylmalate/(R)-2-methylmalate dehydratase large subunit: leuC; 3-isopropylmalate/(R)-2-methylmalate dehydratase small subunit: leuD.
3. 2-Methylmaleate => D-erythro-3-Methylmalate. 2-Methylmaleate + H2O <=> D-erythro-3-Methylmalate (R03898, EC 4.2.1.35). Catalysed by 3-isopropylmalate/(R)-2-methylmalate dehydratase large subunit: leuC; 3-isopropylmalate/(R)-2-methylmalate dehydratase small subunit: leuD.
4. D-erythro-3-Methylmalate => 2-Oxobutanoate. 2-Oxobutanoate + CO2 + NADH + H+ <=> D-erythro-3-Methylmalate + NAD+ (R00994, EC 1.1.1.85). Catalysed by 3-isopropylmalate dehydrogenase: NQV15_11930.

Further reactions:
L-Aspartate => 4-Phospho-L-aspartate. ATP + L-Aspartate <=> ADP + 4-Phospho-L-aspartate (R00480, EC 2.7.2.4). Catalysed by aspartate kinase: NQV15_01165.
4-Phospho-L-aspartate => L-Aspartate 4-semialdehyde. L-Aspartate 4-semialdehyde + Orthophosphate + NADP+ <=> 4-Phospho-L-aspartate + NADPH + H+ (R02291, EC 1.2.1.11). Catalysed by aspartate-semialdehyde dehydrogenase: NQV15_01170.
2-Oxoglutarate <=> L-Glutamate. L-Alanine + 2-Oxoglutarate <=> Pyruvate + L-Glutamate (R00258, EC 2.6.1.2). Catalysed by alanine-synthesizing transaminase: NQV15_07010.
2-Oxoglutarate => Succinyl-CoA. 2-Oxoglutarate + CoA + NAD+ <=> Succinyl-CoA + CO2 + NADH + H+ (R08549, EC 1.2.1.105). Catalysed by dihydrolipoyl dehydrogenase: lpdA (NQV15_06665); multifunctional 2-oxoglutarate metabolism enzyme: NQV15_13280.
2-Oxoadipate => Glutaryl-CoA. 2-Oxoadipate + CoA + NAD+ <=> Glutaryl-CoA + CO2 + NADH + H+ (R01933, EC 1.2.1.-). Catalysed by dihydrolipoyl dehydrogenase: lpdA.
Pyruvate => Acetyl-CoA. Pyruvate + CoA + NAD+ <=> Acetyl-CoA + CO2 + NADH + H+ (R00209, EC 1.2.1.104). Catalysed by pyruvate dehydrogenase E1 component: aceE (NQV15_06180); dihydrolipoyl dehydrogenase: lpdA; pyruvate dehydrogenase E2 component (dihydrolipoyllysine-residue acetyltransferase): sucB (NQV15_06660).
3-Methyl-2-oxobutanoic acid => 2-Methylpropanoyl-CoA. 3-Methyl-2-oxobutanoic acid + CoA + NAD+ <=> 2-Methylpropanoyl-CoA + CO2 + NADH + H+ (R01210, EC 1.2.1.25). Catalysed by 2-oxoisovalerate dehydrogenase E1 component subunit alpha: pdhA (NQV15_17355); 2-oxoisovalerate dehydrogenase E1 component subunit beta: NQV15_17350; dihydrolipoyl dehydrogenase: lpdA; 2-oxoisovalerate dehydrogenase E2 component (dihydrolipoyl transacylase): NQV15_17345.
2-Oxobutanoate <=> (S)-2-Aminobutanoate. (S)-2-Aminobutanoate + 2-Oxoglutarate <=> 2-Oxobutanoate + L-Glutamate (R10991, EC 2.6.1.42). Catalysed by branched-chain amino acid aminotransferase: NQV15_10415, NQV15_11925.
(S)-3-Methyl-2-oxopentanoic acid => (S)-2-Methylbutanoyl-CoA. (S)-3-Methyl-2-oxopentanoic acid + CoA + NAD+ <=> (S)-2-Methylbutanoyl-CoA + CO2 + NADH + H+ (R03171, EC 1.2.1.25). Catalysed by 2-oxoisovalerate dehydrogenase E1 component subunit alpha: pdhA; 2-oxoisovalerate dehydrogenase E1 component subunit beta: NQV15_17350; dihydrolipoyl dehydrogenase: lpdA; 2-oxoisovalerate dehydrogenase E2 component (dihydrolipoyl transacylase): NQV15_17345.
alpha-Isopropylmalate => (2R,3S)-3-Isopropylmalate. (2R,3S)-3-Isopropylmalate <=> alpha-Isopropylmalate (R10170, EC 4.2.1.33). Catalysed by 3-isopropylmalate/(R)-2-methylmalate dehydratase large subunit: leuC; 3-isopropylmalate/(R)-2-methylmalate dehydratase small subunit: leuD.
(2R,3S)-3-Isopropylmalate => 4-Methyl-2-oxopentanoate. (2R,3S)-3-Isopropylmalate + NAD+ <=> 4-Methyl-2-oxopentanoate + CO2 + NADH + H+ (R10052, EC 1.1.1.85). Catalysed by 3-isopropylmalate dehydrogenase: NQV15_11930.
4-Methyl-2-oxopentanoate <=> L-Leucine. L-Leucine + 2-Oxoglutarate <=> 4-Methyl-2-oxopentanoate + L-Glutamate (R01090, EC 2.6.1.42). Catalysed by branched-chain amino acid aminotransferase: NQV15_10415, NQV15_11925.
4-Methyl-2-oxopentanoate => 3-Methylbutanoyl-CoA. 4-Methyl-2-oxopentanoate + CoA + NAD+ <=> 3-Methylbutanoyl-CoA + CO2 + NADH + H+ (R01651, EC 1.2.1.25). Catalysed by 2-oxoisovalerate dehydrogenase E1 component subunit alpha: pdhA; 2-oxoisovalerate dehydrogenase E1 component subunit beta: NQV15_17350; dihydrolipoyl dehydrogenase: lpdA; 2-oxoisovalerate dehydrogenase E2 component (dihydrolipoyl transacylase): NQV15_17345.
2-(2'-Methylthio)ethylmalic acid <=> 3-(2'-Methylthio)ethylmalic acid (R08620, EC 4.2.1.170). Catalysed by 3-isopropylmalate/(R)-2-methylmalate dehydratase large subunit: leuC.
Links 2-Oxo-5-methylthiopentanoic acid and Homomethionine. 2-Oxo-5-methylthiopentanoic acid + L-Amino acid <=> Homomethionine + 2-Oxo acid (R08622, EC 2.6.1.-). Catalysed by branched-chain amino acid aminotransferase: NQV15_10415, NQV15_11925.
2-(3'-Methylthio)propylmalic acid <=> 3-(3'-Methylthio)propylmalic acid (R08624, EC 4.2.1.170). Catalysed by 3-isopropylmalate/(R)-2-methylmalate dehydratase large subunit: leuC.
Links 2-Oxo-6-methylthiohexanoic acid and Dihomomethionine. 2-Oxo-6-methylthiohexanoic acid + L-Amino acid <=> Dihomomethionine + 2-Oxo acid (R08626, EC 2.6.1.-). Catalysed by branched-chain amino acid aminotransferase: NQV15_10415, NQV15_11925.
2-(4'-Methylthio)butylmalic acid <=> 3-(4'-Methylthio)butylmalic acid (R08628, EC 4.2.1.170). Catalysed by 3-isopropylmalate/(R)-2-methylmalate dehydratase large subunit: leuC.
2-(5'-Methylthio)pentylmalic acid <=> 3-(5'-Methylthio)pentylmalic acid (R08634, EC 4.2.1.170). Catalysed by 3-isopropylmalate/(R)-2-methylmalate dehydratase large subunit: leuC.
2-(6'-Methylthio)hexylmalic acid <=> 3-(6'-Methylthio)hexylmalic acid (R08641, EC 4.2.1.170). Catalysed by 3-isopropylmalate/(R)-2-methylmalate dehydratase large subunit: leuC.
2-(7'-Methylthio)heptylmalic acid <=> 3-(7'-Methylthio)heptylmalic acid (R08645, EC 4.2.1.170). Catalysed by 3-isopropylmalate/(R)-2-methylmalate dehydratase large subunit: leuC.

Modules complete in this genome:
Valine/isoleucine biosynthesis, pyruvate => valine / 2-oxobutanoate => isoleucine (M00019)
Ornithine biosynthesis, glutamate => ornithine (M00028)
Citrate cycle, first carbon oxidation, oxaloacetate => 2-oxoglutarate (M00010)
Citrate cycle, second carbon oxidation, 2-oxoglutarate => oxaloacetate (M00011)
Leucine biosynthesis, 2-oxoisovalerate => 2-oxoisocaproate (M00432)
Pyruvate oxidation, pyruvate => acetyl-CoA (M00307)

Related pathways:
Citrate cycle (TCA cycle); Arginine biosynthesis; Alanine, aspartate and glutamate metabolism; Glycine, serine and threonine metabolism; Cysteine and methionine metabolism; Valine, leucine and isoleucine biosynthesis; Lysine biosynthesis; Lysine degradation; Pyruvate metabolism; Propanoate metabolism; Methane metabolism
